A KEGG organism pathway
Organism: Staphylococcus aureus subsp. aureus SA40 (CA-MRSA) (Prokaryotes > Bacteria > Bacilli > Staphylococcus)
Projected from a reference pathway through KEGG orthologs, so not all of it need apply to this organism.

Reactions:
Glutaryl-CoA => Crotonoyl-CoA. Glutaryl-CoA + Electron-transferring flavoprotein <=> Crotonoyl-CoA + Reduced electron-transferring flavoprotein + CO2 (R02488, EC 1.3.8.6). Catalysed by glutaryl-CoA dehydrogenase: fadD (SA40_0189).
Acetoacetyl-CoA => Acetyl-CoA. 2 Acetyl-CoA <=> CoA + Acetoacetyl-CoA (R00238, EC 2.3.1.9). Catalysed by acetyl-CoA C-acetyltransferase: thl (SA40_0310), SA40_0516.
[Dihydrolipoyllysine-residue succinyltransferase] S-glutaryldihydrolipoyllysine => Glutaryl-CoA. Glutaryl-CoA + Enzyme N6-(dihydrolipoyl)lysine <=> CoA + [Dihydrolipoyllysine-residue succinyltransferase] S-glutaryldihydrolipoyllysine (R02571, EC 2.3.1.61). Catalysed by 2-oxoglutarate dehydrogenase E2 component (dihydrolipoamide succinyltransferase): odhB (SA40_1288).
Enzyme N6-(dihydrolipoyl)lysine => Enzyme N6-(lipoyl)lysine. Enzyme N6-(dihydrolipoyl)lysine + NAD+ <=> Enzyme N6-(lipoyl)lysine + NADH + H+ (R07618, EC 1.8.1.4). Catalysed by dihydrolipoyl dehydrogenase: pdhD (SA40_0967), bfmBC (SA40_1390).
D-Lysine <=> 6-Amino-2-oxohexanoate. D-Lysine + 2-Oxo acid <=> 6-Amino-2-oxohexanoate + D-Amino acid (R02851, EC 2.6.1.21). Catalysed by D-alanine transaminase: dat (SA40_1612).
4-Trimethylammoniobutanal => 4-Trimethylammoniobutanoate. 4-Trimethylammoniobutanal + NAD+ + H2O <=> 4-Trimethylammoniobutanoate + NADH + H+ (R03283, EC 1.2.1.3). Catalysed by aldehyde dehydrogenase (NAD+): SA40_0134, SA40_1881.

This pathway is Lysine degradation - Staphylococcus aureus subsp. aureus SA40 (CA-MRSA).
KEGG pathway saus00310
Class: Metabolism > Amino acid metabolism
